Metabolic pathways - Companilactobacillus zhachilii (part 3 of 3)
KEGG pathway lzh01100
Organism: Companilactobacillus zhachilii (Prokaryotes > Bacteria > Bacilli > Companilactobacillus)
Genes are placed on KEGG's reference pathway by orthology. The organism may not use every step.

## Further reactions
  L-Serine <=> 5,10-Methylenetetrahydromethanopterin. L-Serine + 5,6,7,8-Tetrahydromethanopterin <=> 5,10-Methylenetetrahydromethanopterin + Glycine + H2O (R09099, EC 2.1.2.1). Catalysed by glycine hydroxymethyltransferase: D1B17_04520.
  Hydroxyproline <=> L-1-Pyrroline-3-hydroxy-5-carboxylate. Hydroxyproline + NAD+ <=> L-1-Pyrroline-3-hydroxy-5-carboxylate + NADH + H+ (R03291, EC 1.5.1.2). Catalysed by pyrroline-5-carboxylate reductase: proC.
  Hydroxyproline <=> L-1-Pyrroline-3-hydroxy-5-carboxylate. Hydroxyproline + NADP+ <=> L-1-Pyrroline-3-hydroxy-5-carboxylate + NADPH + H+ (R03293, EC 1.5.1.2). Catalysed by pyrroline-5-carboxylate reductase: proC.
  alpha-D-Ribose 1-phosphate <=> D-Ribose 5-phosphate (R01057, EC 5.4.2.2, 5.4.2.7). Catalysed by phosphoglucomutase: D1B17_08915; phosphopentomutase: D1B17_11700.
  UMP <=> Uracil. UMP + Diphosphate <=> Uracil + 5-Phospho-alpha-D-ribose 1-diphosphate (R00966, EC 2.4.2.9). Catalysed by uracil phosphoribosyltransferase: D1B17_04660; pyrimidine operon attenuation protein / uracil phosphoribosyltransferase: pyrR (D1B17_05970).
  Riboflavin <=> FMN. FMN + H2O <=> Riboflavin + Orthophosphate (R00548, EC 3.1.3.102). Catalysed by FMN hydrolase / 5-amino-6-(5-phospho-D-ribitylamino)uracil phosphatase: D1B17_04150.
  Thiamin diphosphate <=> Thiamin monophosphate. Thiamin diphosphate + H2O <=> Thiamin monophosphate + Orthophosphate (R00615, EC 3.6.1.-). Catalysed by ribosome biogenesis GTPase / thiamine phosphate phosphatase: rsgA.
  Thiamin diphosphate <=> Thiamin triphosphate. Thiamin diphosphate + ADP <=> Thiamin triphosphate + AMP (R11319, EC 2.7.4.3). Catalysed by adenylate kinase: D1B17_02440.
  Inositol 1-phosphate <=> myo-Inositol. Inositol 1-phosphate + H2O <=> myo-Inositol + Orthophosphate (R01185, EC 3.1.3.25). Catalysed by myo-inositol-1(or 4)-monophosphatase: D1B17_05130.
  Menaquinone <=> Menaquinol. Menaquinone + H+ + NADH <=> Menaquinol + NAD+ (R02964, EC 1.6.5.2). Catalysed by NAD(P)H dehydrogenase (quinone): D1B17_11740.
  2-Polyprenyl-6-methoxy-1,4-benzoquinone <=> 2-Polyprenyl-3-methyl-6-methoxy-1,4-benzoquinone. 2-Polyprenyl-6-methoxy-1,4-benzoquinone + S-Adenosyl-L-methionine <=> 2-Polyprenyl-3-methyl-6-methoxy-1,4-benzoquinone + S-Adenosyl-L-homocysteine (R08774). Catalysed by demethylmenaquinone methyltransferase / 2-methoxy-6-polyprenyl-1,4-benzoquinol methylase: ubiE.
  Links Ubiquinol and Ubiquinone. 2 Ubiquinol + Oxygen + 4 H+ <=> 2 Ubiquinone + 2 H2O + 4 H+ (R11325, EC 7.1.1.7). Catalysed by cytochrome bd ubiquinol oxidase subunit I: D1B17_00180; cytochrome bd ubiquinol oxidase subunit II: cydB (D1B17_00175).
  L-Homocysteine <=> L-Methionine. S-Methyl-L-methionine + L-Homocysteine <=> 2 L-Methionine (R11063, EC 2.1.1.10). Catalysed by homocysteine S-methyltransferase: D1B17_00895.
  meso-2,6-Diaminoheptanedioate <=> UDP-N-acetylmuramoyl-L-alanyl-gamma-D-glutamyl-meso-2,6-diaminopimelate. ATP + UDP-N-acetylmuramoyl-L-alanyl-D-glutamate + meso-2,6-Diaminoheptanedioate <=> ADP + Orthophosphate + UDP-N-acetylmuramoyl-L-alanyl-gamma-D-glutamyl-meso-2,6-diaminopimelate (R02788, EC 6.3.2.13). Catalysed by UDP-N-acetylmuramoyl-L-alanyl-D-glutamate--2,6-diaminopimelate ligase: D1B17_00315.
  UDP-N-acetylmuramoyl-L-alanyl-gamma-D-glutamyl-meso-2,6-diaminopimelate <=> UDP-N-acetylmuramoyl-L-alanyl-D-glutamyl-6-carboxy-L-lysyl-D-alanyl-D-alanine. ATP + UDP-N-acetylmuramoyl-L-alanyl-gamma-D-glutamyl-meso-2,6-diaminopimelate + D-Alanyl-D-alanine <=> ADP + Orthophosphate + UDP-N-acetylmuramoyl-L-alanyl-D-glutamyl-6-carboxy-L-lysyl-D-alanyl-D-alanine (R04617, EC 6.3.2.10). Catalysed by UDP-N-acetylmuramoyl-tripeptide--D-alanyl-D-alanine ligase: murF (D1B17_02165).
  UDP-N-acetylmuramoyl-L-alanyl-D-glutamyl-6-carboxy-L-lysyl-D-alanyl-D-alanine <=> Undecaprenyl-diphospho-N-acetylmuramoyl-L-alanyl-D-glutamyl-meso-2,6-diaminopimeloyl-D-alanyl-D-alanine. UDP-N-acetylmuramoyl-L-alanyl-D-glutamyl-6-carboxy-L-lysyl-D-alanyl-D-alanine + di-trans,poly-cis-Undecaprenyl phosphate <=> UMP + Undecaprenyl-diphospho-N-acetylmuramoyl-L-alanyl-D-glutamyl-meso-2,6-diaminopimeloyl-D-alanyl-D-alanine (R05630, EC 2.7.8.13). Catalysed by phospho-N-acetylmuramoyl-pentapeptide-transferase: D1B17_04865.
  Undecaprenyl-diphospho-N-acetylmuramoyl-L-alanyl-D-glutamyl-meso-2,6-diaminopimeloyl-D-alanyl-D-alanine <=> Undecaprenyl-diphospho-N-acetylmuramoyl-(N-acetylglucosamine)-L-alanyl-D-glutamyl-meso-2,6-diaminopimeloyl-D-alanyl-D-alanine. Undecaprenyl-diphospho-N-acetylmuramoyl-L-alanyl-D-glutamyl-meso-2,6-diaminopimeloyl-D-alanyl-D-alanine + UDP-N-acetyl-alpha-D-glucosamine <=> Undecaprenyl-diphospho-N-acetylmuramoyl-(N-acetylglucosamine)-L-alanyl-D-glutamyl-meso-2,6-diaminopimeloyl-D-alanyl-D-alanine + UDP (R05032, EC 2.4.1.227). Catalysed by UDP-N-acetylglucosamine--N-acetylmuramyl-(pentapeptide) pyrophosphoryl-undecaprenol N-acetylglucosamine transferase: murG (D1B17_04875).
  Sucrose <=> D-Glucose + D-Fructose. Sucrose + H2O <=> D-Fructose + D-Glucose (R00801, EC 3.2.1.10, 3.2.1.20, 3.2.1.26). Catalysed by oligo-1,6-glucosidase: D1B17_00605, D1B17_11500; alpha-glucosidase: D1B17_06745; beta-fructofuranosidase: D1B17_09555.
  alpha,alpha'-Trehalose 6-phosphate <=> D-Glucose. H2O + alpha,alpha'-Trehalose 6-phosphate <=> D-Glucose + D-Glucose 6-phosphate (R00837, EC 3.2.1.122, 3.2.1.93). Catalysed by trehalose-6-phosphate hydrolase: D1B17_01755; maltose-6'-phosphate glucosidase: D1B17_11225.
  Cellobiose <=> D-Glucose. Cellobiose + H2O <=> 2 D-Glucose (R00306, EC 3.2.1.21). Catalysed by beta-glucosidase: D1B17_03915.
  Cellodextrin <=> Cellobiose. Cellodextrin + (n-2) H2O <=> (n-2) D-Glucose + Cellobiose (R02887, EC 3.2.1.21). Catalysed by beta-glucosidase: D1B17_03915.
  beta-D-Glucoside <=> D-Glucose. beta-D-Glucoside + H2O <=> D-Glucose + ROH (R03527, EC 3.2.1.21). Catalysed by beta-glucosidase: D1B17_03915.
  L-Xylulose <=> L-Xylulose 1-phosphate. ATP + L-Xylulose <=> ADP + L-Xylulose 1-phosphate (R01902, EC 2.7.1.5). Catalysed by rhamnulokinase: D1B17_03495.
  Nicotinate D-ribonucleotide <=> Nicotinate. Nicotinate D-ribonucleotide + Diphosphate + ADP + Orthophosphate <=> Nicotinate + 5-Phospho-alpha-D-ribose 1-diphosphate + ATP + H2O + H+ (R01724, EC 6.3.4.21). Catalysed by nicotinate phosphoribosyltransferase: D1B17_09950.
  NAD+ <=> NADP+. ATP + NAD+ <=> ADP + NADP+ (R00104, EC 2.7.1.23). Catalysed by NAD+ kinase: D1B17_09125.
  NAD+ <=> Nicotinamide. NAD+ + Histone N6-acetyl-L-lysine + H2O <=> Nicotinamide + Histone-L-lysine + O-Acetyl-ADP-ribose + H+ (R10633, EC 2.3.1.286). Catalysed by NAD-dependent protein deacetylase/lipoamidase: D1B17_02060.
  NAD+ <=> Nicotinamide. NAD+ + Protein N6-acetyl-L-lysine + H2O <=> Nicotinamide + Protein lysine + O-Acetyl-ADP-ribose + H+ (R10634, EC 2.3.1.286). Catalysed by NAD-dependent protein deacetylase/lipoamidase: D1B17_02060.
  dGDP <=> dGTP. dGTP + Pyruvate <=> dGDP + Phosphoenolpyruvate (R01858, EC 2.7.1.40). Catalysed by pyruvate kinase: pyk.
  dGDP <=> dGMP. ATP + dGMP <=> ADP + dGDP (R02090, EC 2.7.4.8). Catalysed by guanylate kinase: D1B17_07670, D1B17_12500.
  dCDP <=> dCMP. ATP + dCMP <=> ADP + dCDP (R01665, EC 2.7.4.25). Catalysed by CMP/dCMP kinase: D1B17_05695.
  L-Alanine <=> D-Alanine (R00401, EC 5.1.1.1). Catalysed by alanine racemase: D1B17_02180.
  Oxalate <=> Oxalyl-CoA. ATP + Oxalate + CoA <=> AMP + Diphosphate + Oxalyl-CoA (R01558, EC 6.2.1.8). Catalysed by oxalate---CoA ligase: D1B17_11205, D1B17_11265.
  L-Citrulline <=> L-Arginine. L-Arginine + H2O <=> L-Citrulline + Ammonia (R00552, EC 3.5.3.6). Catalysed by arginine deiminase: arcA (D1B17_08140).
  D-Glucono-1,5-lactone <=> beta-D-Glucose. beta-D-Glucose + NAD+ <=> D-Glucono-1,5-lactone + NADH + H+ (R01520, EC 1.1.1.47). Catalysed by glucose 1-dehydrogenase: D1B17_01090.
  D-Glucono-1,5-lactone <=> beta-D-Glucose. beta-D-Glucose + NADP+ <=> D-Glucono-1,5-lactone + NADPH + H+ (R01521, EC 1.1.1.47). Catalysed by glucose 1-dehydrogenase: D1B17_01090.
  D-Gluconic acid <=> 6-Phospho-D-gluconate. ATP + D-Gluconic acid <=> ADP + 6-Phospho-D-gluconate (R01737, EC 2.7.1.12). Catalysed by gluconokinase: gntK (D1B17_04195).
  2-Dehydro-3-deoxy-D-gluconate <=> (4S)-4,6-Dihydroxy-2,5-dioxohexanoate. 2-Dehydro-3-deoxy-D-gluconate + NAD+ <=> (4S)-4,6-Dihydroxy-2,5-dioxohexanoate + NADH + H+ (R01542, EC 1.1.1.127). Catalysed by 2-dehydro-3-deoxy-D-gluconate 5-dehydrogenase: kduD (D1B17_00710).
  O-Phospho-L-serine <=> L-Cysteine. O-Phospho-L-serine + Hydrogen sulfide <=> L-Cysteine + Orthophosphate (R07274, EC 2.5.1.47). Catalysed by cysteine synthase: cysK.
  Maltose <=> D-Glucose. Maltose + H2O <=> 2 D-Glucose (R00028, EC 3.2.1.20). Catalysed by alpha-glucosidase: D1B17_06745.
  Maltose <=> D-Glucose. Maltose + Orthophosphate <=> D-Glucose + beta-D-Glucose 1-phosphate (R01555, EC 2.4.1.8). Catalysed by maltose phosphorylase: D1B17_06710.
  Tetrahydrobiopterin <=> 7,8-Dihydrobiopterin. Tetrahydrobiopterin + NADP+ <=> 7,8-Dihydrobiopterin + NADPH + H+ (R11765, EC 1.5.1.3). Catalysed by dihydrofolate reductase: D1B17_05765.
  Naringenin <=> Naringenin 7-O-beta-D-glucoside. Naringenin 7-O-beta-D-glucoside + H2O <=> Naringenin + beta-D-Glucose (R13081, EC 3.2.1.21). Catalysed by beta-glucosidase: D1B17_03915.
  (S)-4-Hydroxymandelonitrile <=> Dhurrin. Dhurrin + H2O <=> (S)-4-Hydroxymandelonitrile + beta-D-Glucose (R10035, EC 3.2.1.21). Catalysed by beta-glucosidase: D1B17_03915.
  Reduced FMN <=> FMN. Reduced FMN + NADP+ <=> FMN + NADPH + H+ (R05706, EC 1.5.1.38). Catalysed by FMN reductase (NADPH): D1B17_04570.
  Propanoate <=> Propanoyl phosphate. ATP + Propanoate <=> ADP + Propanoyl phosphate (R01353, EC 2.7.2.1). Catalysed by acetate kinase: D1B17_00140, D1B17_00220.
  D-Galactosamine 6-phosphate <=> D-Tagatose 6-phosphate. D-Galactosamine 6-phosphate + H2O <=> D-Tagatose 6-phosphate + Ammonia (R08365, EC 3.5.99.-). Catalysed by D-galactosamine 6-phosphate deaminase/isomerase: D1B17_01410.
  D-Tagatose 6-phosphate <=> D-Tagatose 1,6-bisphosphate. D-Tagatose 6-phosphate + ATP <=> D-Tagatose 1,6-bisphosphate + ADP (R03236, EC 2.7.1.11, 2.7.1.144). Catalysed by 6-phosphofructokinase 1: pfkA; tagatose 6-phosphate kinase: D1B17_12130.
  D-Tagatose 1,6-bisphosphate <=> D-Glyceraldehyde 3-phosphate. D-Tagatose 1,6-bisphosphate <=> Glycerone phosphate + D-Glyceraldehyde 3-phosphate (R01069, EC 4.1.2.40). Catalysed by tagatose 1,6-diphosphate aldolase: lacD (D1B17_12135).
  D-Tagatose 6-phosphate <=> D-Tagatose 1,6-bisphosphate. CTP + D-Tagatose 6-phosphate <=> CDP + D-Tagatose 1,6-bisphosphate (R03237, EC 2.7.1.11). Catalysed by 6-phosphofructokinase 1: pfkA.
  D-Tagatose 6-phosphate <=> D-Tagatose 1,6-bisphosphate. UTP + D-Tagatose 6-phosphate <=> UDP + D-Tagatose 1,6-bisphosphate (R03238, EC 2.7.1.11). Catalysed by 6-phosphofructokinase 1: pfkA.
  D-Tagatose 6-phosphate <=> D-Tagatose 1,6-bisphosphate. ITP + D-Tagatose 6-phosphate <=> IDP + D-Tagatose 1,6-bisphosphate (R03239, EC 2.7.1.11). Catalysed by 6-phosphofructokinase 1: pfkA.
  myo-Inositol 4-phosphate <=> myo-Inositol. myo-Inositol 4-phosphate + H2O <=> myo-Inositol + Orthophosphate (R01186, EC 3.1.3.25). Catalysed by myo-inositol-1(or 4)-monophosphatase: D1B17_05130.
  Glycerone <=> Glycerone phosphate. Phosphoenolpyruvate + Glycerone <=> Pyruvate + Glycerone phosphate (R01012, EC 2.7.1.121). Catalysed by phosphoenolpyruvate---glycerone phosphotransferase subunit DhaK: dhaK (D1B17_04085); phosphoenolpyruvate---glycerone phosphotransferase subunit DhaL: dhaL (D1B17_04090); phosphoenolpyruvate---glycerone phosphotransferase subunit DhaM: dhaM (D1B17_04095).
  Creatinine <=> N-Methylhydantoin. Creatinine + H2O <=> N-Methylhydantoin + Ammonia (R02922, EC 3.5.4.21). Catalysed by cytosine/creatinine deaminase: codA.
  3'-Phosphoadenylyl sulfate <=> Adenylyl sulfate. 3'-Phosphoadenylyl sulfate + H2O <=> Adenylyl sulfate + Orthophosphate (R00508, EC 3.1.3.7). Catalysed by bifunctional oligoribonuclease and PAP phosphatase NrnA: D1B17_03180, D1B17_12285.
  UDP-L-arabinose <=> UDP-L-arabinofuranose (R09009, EC 5.4.99.9). Catalysed by UDP-galactopyranose mutase: glf.
  Lactose <=> Lactose 6'-phosphate. Protein N(pi)-phospho-L-histidine + Lactose <=> Protein histidine + Lactose 6'-phosphate (R04393, EC 2.7.1.207). Catalysed by lactose PTS system EIIA component: D1B17_05380; lactose PTS system EIICB component: D1B17_05385.
  Lactose 6'-phosphate <=> D-Galactose 6-phosphate. Lactose 6'-phosphate + H2O <=> beta-D-Glucose + D-Galactose 6-phosphate (R03256, EC 3.2.1.85). Catalysed by 6-phospho-beta-galactosidase: lacG (D1B17_05390).
  D-Galactose 6-phosphate <=> D-Tagatose 6-phosphate (R03240, EC 5.3.1.26). Catalysed by galactose-6-phosphate isomerase: lacA (D1B17_12120), lacB (D1B17_12125).
  Raffinose <=> Melibiose. Raffinose + H2O <=> Melibiose + D-Fructose (R02410, EC 3.2.1.26). Catalysed by beta-fructofuranosidase: D1B17_09555.
  Stachyose <=> D-Gal alpha 1->6D-Gal alpha 1->6D-Glucose. Stachyose + H2O <=> D-Gal alpha 1->6D-Gal alpha 1->6D-Glucose + D-Fructose (R03635, EC 3.2.1.26). Catalysed by beta-fructofuranosidase: D1B17_09555.
  sn-Glycerol 3-phosphate <=> Glycerol. ATP + Glycerol <=> ADP + sn-Glycerol 3-phosphate (R00847, EC 2.7.1.30). Catalysed by glycerol kinase: glpK (D1B17_09990), glpK (D1B17_09995).
  sn-Glycerol 3-phosphate <=> Glycerone phosphate. sn-Glycerol 3-phosphate + FAD <=> Glycerone phosphate + FADH2 (R00848, EC 1.1.5.3). Catalysed by glycerol-3-phosphate dehydrogenase: D1B17_02115.
  sn-Glycerol 3-phosphate <=> 1-Acyl-sn-glycerol 3-phosphate. Acyl phosphate + sn-Glycerol 3-phosphate <=> 1-Acyl-sn-glycerol 3-phosphate + Orthophosphate (R12241, EC 2.3.1.275). Catalysed by acyl phosphate:glycerol-3-phosphate acyltransferase: plsY (D1B17_05845).
  1,2-Diacyl-sn-glycerol <=> Phosphatidate. ATP + 1,2-Diacyl-sn-glycerol <=> ADP + Phosphatidate (R02240, EC 2.7.1.107). Catalysed by diacylglycerol kinase (ATP): D1B17_09795.
  1,2-Diacyl-sn-glycerol <=> 3-D-Glucosyl-1,2-diacylglycerol. UDP-glucose + 1,2-Diacyl-sn-glycerol <=> UDP + 3-D-Glucosyl-1,2-diacylglycerol (R02689, EC 2.4.1.336). Catalysed by 1,2-diacylglycerol 3-beta-glucosyltransferase: D1B17_06755.
  Diglucosyldiacylglycerol <=> Glycerophosphoglycoglycerolipid. Phosphatidylglycerol + Diglucosyldiacylglycerol <=> 1,2-Diacyl-sn-glycerol + Glycerophosphoglycoglycerolipid (R05081, EC 2.7.8.20). Catalysed by lipoteichoic acid synthase: D1B17_04025, D1B17_08420.
  1,2-Diacyl-sn-glycerol <=> 1,2-Diacyl-3-alpha-D-glucosyl-sn-glycerol. UDP-glucose + 1,2-Diacyl-sn-glycerol <=> UDP + 1,2-Diacyl-3-alpha-D-glucosyl-sn-glycerol (R10850, EC 2.4.1.337). Catalysed by 1,2-diacylglycerol 3-alpha-glucosyltransferase: D1B17_08435.
  alpha-Kojibiosyldiacylglycerol <=> Glycerophosphoglycoglycerolipid. Phosphatidylglycerol + alpha-Kojibiosyldiacylglycerol <=> 1,2-Diacyl-sn-glycerol + Glycerophosphoglycoglycerolipid (R10849, EC 2.7.8.20). Catalysed by lipoteichoic acid synthase: D1B17_04025, D1B17_08420.
  N-Acetyl-D-glucosamine 6-phosphate <=> D-Glucosamine 6-phosphate. N-Acetyl-D-glucosamine 6-phosphate + H2O <=> D-Glucosamine 6-phosphate + Acetate (R02059, EC 3.5.1.25). Catalysed by N-acetylglucosamine-6-phosphate deacetylase: nagA (D1B17_01415), nagA (D1B17_01420).
  5-Dehydro-4-deoxy-D-glucuronate <=> (4S)-4,6-Dihydroxy-2,5-dioxohexanoate (R04383, EC 5.3.1.17). Catalysed by 4-deoxy-L-threo-5-hexosulose-uronate ketol-isomerase: D1B17_00705.
  CDP-diacylglycerol <=> Phosphatidylglycerophosphate. CDP-diacylglycerol + sn-Glycerol 3-phosphate <=> CMP + Phosphatidylglycerophosphate (R01801, EC 2.7.8.5). Catalysed by CDP-diacylglycerol---glycerol-3-phosphate 3-phosphatidyltransferase: pgsA (D1B17_09050).
  Cardiolipin <=> Phosphatidylglycerol. 2 Phosphatidylglycerol <=> Cardiolipin + Glycerol (R07390, EC 2.7.8.-). Catalysed by cardiolipin synthase A/B: cls (D1B17_01325).
  D-Glucose 6-phosphate <=> D-Glucose. ATP + D-Glucose <=> ADP + D-Glucose 6-phosphate (R00299, EC 2.7.1.2). Catalysed by glucokinase: D1B17_07805.
  D-Glucose 6-phosphate <=> D-Fructose 6-phosphate (R00771, EC 5.3.1.9). Catalysed by glucose-6-phosphate isomerase: D1B17_04035.
  Cys-Gly <=> Glycine + L-Cysteine. Cys-Gly + H2O <=> L-Cysteine + Glycine (R00899, EC 3.4.11.2). Catalysed by aminopeptidase N: D1B17_11615.
  R-S-Cysteinylglycine <=> S-Substituted L-cysteine. R-S-Cysteinylglycine + H2O <=> S-Substituted L-cysteine + Glycine (R04951, EC 3.4.11.2). Catalysed by aminopeptidase N: D1B17_11615.
  Glutathione disulfide <=> Glutathione. 2 Glutathione + NADP+ <=> Glutathione disulfide + NADPH + H+ (R00115, EC 1.8.1.7). Catalysed by glutathione reductase (NADPH): D1B17_07260, D1B17_11960.
  Glutathione disulfide <=> Glutathione. Hydrogen peroxide + 2 Glutathione <=> Glutathione disulfide + 2 H2O (R00274, EC 1.11.1.9). Catalysed by glutathione peroxidase: D1B17_10350.
  L-Fuculose 1-phosphate <=> Glycerone phosphate. L-Fuculose 1-phosphate <=> Glycerone phosphate + (S)-Lactaldehyde (R02262, EC 4.1.2.17). Catalysed by L-fuculose-phosphate aldolase: D1B17_03505.
  Peptide <=> L-Proline. Peptide + H2O <=> L-Proline + Peptide (R00135, EC 3.4.11.5). Catalysed by proline iminopeptidase: D1B17_11765, D1B17_12060.
  4-Hydroxy-2-oxoglutarate <=> Glyoxylate. 4-Hydroxy-2-oxoglutarate <=> Pyruvate + Glyoxylate (R00470, EC 4.1.3.42). Catalysed by 2-dehydro-3-deoxyphosphogluconate aldolase / (4S)-4-hydroxy-2-oxoglutarate aldolase: eda.
  L-Asparagine <=> L-Aspartate. ATP + L-Aspartate + Ammonia <=> AMP + Diphosphate + L-Asparagine (R00483, EC 6.3.1.1). Catalysed by aspartate--ammonia ligase: D1B17_11540.
  L-Asparagine <=> L-Aspartate. ATP + L-Aspartate + L-Glutamine + H2O <=> AMP + Diphosphate + L-Asparagine + L-Glutamate (R00578, EC 6.3.5.4). Catalysed by asparagine synthase (glutamine-hydrolysing): asnB (D1B17_10890).
  ITP <=> IMP. ITP + H2O <=> IMP + Diphosphate (R00720, EC 3.6.1.66). Catalysed by XTP/dITP diphosphohydrolase: D1B17_03240.
  Ethanol <=> Acetaldehyde. Ethanol + NADP+ <=> Acetaldehyde + NADPH + H+ (R00746, EC 1.1.1.2). Catalysed by alcohol dehydrogenase (NADP+): D1B17_01050, D1B17_06490.
  Maltose 6'-phosphate <=> D-Glucose 6-phosphate. H2O + Maltose 6'-phosphate <=> D-Glucose + D-Glucose 6-phosphate (R00838, EC 3.2.1.122). Catalysed by maltose-6'-phosphate glucosidase: D1B17_11225.
  D-Ribose <=> D-Ribose 5-phosphate. ATP + D-Ribose <=> ADP + D-Ribose 5-phosphate (R01051, EC 2.7.1.15). Catalysed by ribokinase: rbsK (D1B17_09860).
  ADP-ribose <=> D-Ribose 5-phosphate. ADP-ribose + H2O <=> AMP + D-Ribose 5-phosphate (R01054, EC 3.6.1.13, 3.6.1.-). Catalysed by ADP-ribose diphosphatase: D1B17_04925.
  5-Methylcytosine <=> Thymine. 5-Methylcytosine + H2O <=> Thymine + Ammonia (R01411, EC 3.5.4.1). Catalysed by cytosine/creatinine deaminase: codA.
  Cob(I)alamin <=> Cobamide coenzyme. ATP + Cob(I)alamin <=> Triphosphate + Cobamide coenzyme (R01492, EC 2.5.1.17). Catalysed by cob(I)alamin adenosyltransferase: D1B17_04135.
  (S)-Lactaldehyde <=> Methylglyoxal. (S)-Lactaldehyde + NADP+ <=> Methylglyoxal + NADPH + H+ (R02260, EC 1.1.1.283). Catalysed by methylglyoxal/glyoxal reductase: D1B17_02555, D1B17_02645.
  Nicotinamide D-ribonucleotide <=> NAD+. ATP + Nicotinamide D-ribonucleotide <=> Diphosphate + NAD+ (R00137, EC 2.7.7.18). Catalysed by nicotinate-nucleotide adenylyltransferase: D1B17_04390, D1B17_07925.
  Nicotinamide D-ribonucleotide <=> Nicotinate D-ribonucleotide. Nicotinamide D-ribonucleotide + H2O <=> Nicotinate D-ribonucleotide + Ammonia (R02322, EC 3.5.1.42). Catalysed by nicotinamide-nucleotide amidase: D1B17_09045.
  L-Rhamnulose <=> L-Rhamnulose 1-phosphate. ATP + L-Rhamnulose <=> ADP + L-Rhamnulose 1-phosphate (R03014, EC 2.7.1.5). Catalysed by rhamnulokinase: D1B17_03495.
  Deoxycytidine <=> Deoxyuridine. Deoxycytidine + H2O <=> Deoxyuridine + Ammonia (R02485, EC 3.5.4.5). Catalysed by cytidine deaminase: D1B17_04975, D1B17_06240.
  (R)-S-Lactoylglutathione <=> Methylglyoxal. (R)-S-Lactoylglutathione <=> Glutathione + Methylglyoxal (R02530, EC 4.4.1.5). Catalysed by lactoylglutathione lyase: D1B17_06695, D1B17_09575.
  beta-D-Fructose 6-phosphate <=> alpha-D-Glucose 6-phosphate. alpha-D-Glucose 6-phosphate <=> beta-D-Fructose 6-phosphate (R02740, EC 5.3.1.9). Catalysed by glucose-6-phosphate isomerase: D1B17_04035.
  2-Deoxy-D-ribose 1-phosphate <=> 2-Deoxy-D-ribose 5-phosphate (R02749, EC 5.4.2.7). Catalysed by phosphopentomutase: D1B17_11700.
  2-Deoxy-D-ribose 5-phosphate <=> Deoxyribose. 2-Deoxy-D-ribose 5-phosphate + ADP <=> Deoxyribose + ATP (R02750, EC 2.7.1.15). Catalysed by ribokinase: rbsK.
  3-Oxoacyl-[acyl-carrier protein] <=> (3R)-3-Hydroxyacyl-[acyl-carrier protein]. (3R)-3-Hydroxyacyl-[acyl-carrier protein] + NADP+ <=> 3-Oxoacyl-[acyl-carrier protein] + NADPH + H+ (R02767, EC 1.1.1.100). Catalysed by 3-oxoacyl-[acyl-carrier protein] reductase: D1B17_09060.
  UDP-N-acetylmuramoyl-L-alanine <=> UDP-N-acetylmuramoyl-L-alanyl-D-glutamate. ATP + UDP-N-acetylmuramoyl-L-alanine + D-Glutamate <=> ADP + Orthophosphate + UDP-N-acetylmuramoyl-L-alanyl-D-glutamate (R02783, EC 6.3.2.9). Catalysed by UDP-N-acetylmuramoylalanine--D-glutamate ligase: D1B17_04870.
  UDP-N-acetylmuramoyl-L-alanyl-gamma-D-glutamyl-L-lysine <=> UDPMurNAc(oyl-L-Ala-D-gamma-Glu-L-Lys-D-Ala-D-Ala). ATP + UDP-N-acetylmuramoyl-L-alanyl-gamma-D-glutamyl-L-lysine + D-Alanyl-D-alanine <=> ADP + Orthophosphate + UDPMurNAc(oyl-L-Ala-D-gamma-Glu-L-Lys-D-Ala-D-Ala) (R04573, EC 6.3.2.10). Catalysed by UDP-N-acetylmuramoyl-tripeptide--D-alanyl-D-alanine ligase: murF.
  UDPMurNAc(oyl-L-Ala-D-gamma-Glu-L-Lys-D-Ala-D-Ala) <=> MurAc(oyl-L-Ala-D-gamma-Glu-L-Lys-D-Ala-D-Ala)-diphospho-undecaprenol. UDPMurNAc(oyl-L-Ala-D-gamma-Glu-L-Lys-D-Ala-D-Ala) + di-trans,poly-cis-Undecaprenyl phosphate <=> UMP + MurAc(oyl-L-Ala-D-gamma-Glu-L-Lys-D-Ala-D-Ala)-diphospho-undecaprenol (R05629, EC 2.7.8.13). Catalysed by phospho-N-acetylmuramoyl-pentapeptide-transferase: D1B17_04865.
  MurAc(oyl-L-Ala-D-gamma-Glu-L-Lys-D-Ala-D-Ala)-diphospho-undecaprenol <=> Undecaprenyl-diphospho-N-acetylmuramoyl-(N-acetylglucosamine)-L-alanyl-gamma-D-glutamyl-L-lysyl-D-alanyl-D-alanine. MurAc(oyl-L-Ala-D-gamma-Glu-L-Lys-D-Ala-D-Ala)-diphospho-undecaprenol + UDP-N-acetyl-alpha-D-glucosamine <=> Undecaprenyl-diphospho-N-acetylmuramoyl-(N-acetylglucosamine)-L-alanyl-gamma-D-glutamyl-L-lysyl-D-alanyl-D-alanine + UDP (R05662, EC 2.4.1.227). Catalysed by UDP-N-acetylglucosamine--N-acetylmuramyl-(pentapeptide) pyrophosphoryl-undecaprenol N-acetylglucosamine transferase: murG.
  Undecaprenyl-diphospho-N-acetylmuramoyl-(N-acetylglucosamine)-L-alanyl-gamma-D-glutamyl-L-lysyl-D-alanyl-D-alanine <=> Undecaprenyl-diphospho-N-acetylmuramoyl-(N-acetylglucosamine)-L-alanyl-D-isoglutaminyl-L-lysyl-D-alanyl-D-alanine. ATP + Undecaprenyl-diphospho-N-acetylmuramoyl-(N-acetylglucosamine)-L-alanyl-gamma-D-glutamyl-L-lysyl-D-alanyl-D-alanine + Ammonia <=> ADP + Orthophosphate + Undecaprenyl-diphospho-N-acetylmuramoyl-(N-acetylglucosamine)-L-alanyl-D-isoglutaminyl-L-lysyl-D-alanyl-D-alanine (R05030, EC 6.3.5.13). Catalysed by lipid II isoglutaminyl synthase (glutamine-hydrolysing): D1B17_00225; lipid II isoglutaminyl synthase (glutamine-hydrolysing): D1B17_04635.
  XTP <=> Xanthosine 5'-phosphate. XTP + H2O <=> Xanthosine 5'-phosphate + Diphosphate (R02720, EC 3.6.1.66). Catalysed by XTP/dITP diphosphohydrolase: D1B17_03240.
  Pantetheine <=> Pantetheine 4'-phosphate. ATP + Pantetheine <=> ADP + Pantetheine 4'-phosphate (R02971, EC 2.7.1.33). Catalysed by type I pantothenate kinase: D1B17_11930.
  3-Mercaptolactate <=> Mercaptopyruvate. 3-Mercaptolactate + NAD+ <=> Mercaptopyruvate + NADH + H+ (R03104, EC 1.1.1.27). Catalysed by L-lactate dehydrogenase: D1B17_01370, D1B17_01375, D1B17_02190.
  UDP-N-acetylmuramoyl-L-alanine <=> UDP-N-acetylmuramate. ATP + UDP-N-acetylmuramate + L-Alanine <=> ADP + Orthophosphate + UDP-N-acetylmuramoyl-L-alanine (R03193, EC 6.3.2.8). Catalysed by UDP-N-acetylmuramate--alanine ligase: D1B17_08025.
  2-Carboxy-2,5-dihydro-5-oxofuran-2-acetate <=> 2-Oxo-2,3-dihydrofuran-5-acetate. 2-Carboxy-2,5-dihydro-5-oxofuran-2-acetate <=> 2-Oxo-2,3-dihydrofuran-5-acetate + CO2 (R03470, EC 4.1.1.44). Catalysed by 4-carboxymuconolactone decarboxylase: D1B17_01055, D1B17_10820.
  2',3'-Cyclic AMP <=> 3'-AMP. 2',3'-Cyclic AMP + H2O <=> 3'-AMP (R03537, EC 3.1.4.16). Catalysed by 2',3'-cyclic-nucleotide 2'-phosphodiesterase: D1B17_03130.
  2',3'-Cyclic UMP <=> 3'-UMP. 2',3'-Cyclic UMP + H2O <=> 3'-UMP (R03538, EC 3.1.4.16). Catalysed by 2',3'-cyclic-nucleotide 2'-phosphodiesterase: D1B17_03130.
  Carbamate <=> Carbamoyl phosphate. ATP + Carbamate <=> ADP + Carbamoyl phosphate (R01395, EC 2.7.2.2, 6.3.5.5). Catalysed by carbamate kinase: arcC; carbamoyl-phosphate synthase large subunit: D1B17_05960, carB; carbamoyl-phosphate synthase small subunit: D1B17_05965, D1B17_11480.
  L-Selenocysteine <=> L-Alanine + Hydrogen selenide. L-Selenocysteine + Reduced acceptor <=> Hydrogen selenide + L-Alanine + Acceptor (R03599, EC 4.4.1.16). Catalysed by cysteine desulfurase / selenocysteine lyase: D1B17_00550.
  Selenophosphoric acid <=> L-Selenocysteinyl-tRNA(Sec). L-Seryl-tRNA(Sec) + Selenophosphoric acid <=> L-Selenocysteinyl-tRNA(Sec) + Orthophosphate (R08219, EC 2.9.1.1). Catalysed by L-seryl-tRNA(Ser) seleniumtransferase: D1B17_00830.
  Phylloquinone <=> Phylloquinol. Phylloquinone + NADH + H+ <=> Phylloquinol + NAD+ (R03816, EC 1.6.5.2). Catalysed by NAD(P)H dehydrogenase (quinone): D1B17_11740.
  Glutaminyl-tRNA <=> L-Glutamyl-tRNA(Gln). Glutaminyl-tRNA + L-Glutamate + Orthophosphate + ADP <=> L-Glutamyl-tRNA(Gln) + L-Glutamine + ATP + H2O (R03905, EC 6.3.5.7). Catalysed by aspartyl-tRNA(Asn)/glutamyl-tRNA(Gln) amidotransferase subunit A: gatA (D1B17_09805); aspartyl-tRNA(Asn)/glutamyl-tRNA(Gln) amidotransferase subunit B: gatB (D1B17_09800); aspartyl-tRNA(Asn)/glutamyl-tRNA(Gln) amidotransferase subunit C: gatC (D1B17_09810).
  L-Glutamyl-tRNA(Gln) <=> L-Glutamate. ATP + L-Glutamate + tRNA(Gln) <=> AMP + Diphosphate + L-Glutamyl-tRNA(Gln) (R03651, EC 6.1.1.24). Catalysed by nondiscriminating glutamyl-tRNA synthetase: D1B17_02870.
  2',3'-Cyclic CMP <=> 3'-CMP. 2',3'-Cyclic CMP + H2O <=> 3'-CMP (R03929, EC 3.1.4.16). Catalysed by 2',3'-cyclic-nucleotide 2'-phosphodiesterase: D1B17_03130.
  2-Aminoethylphosphonate <=> Phosphonoacetaldehyde. 2-Aminoethylphosphonate + Pyruvate <=> Phosphonoacetaldehyde + L-Alanine (R04152, EC 2.6.1.37). Catalysed by 2-aminoethylphosphonate-pyruvate transaminase: phnW (D1B17_02675).
  2-Methylbut-2-enoyl-CoA <=> (S)-2-Methylbutanoyl-CoA. (S)-2-Methylbutanoyl-CoA + Acceptor <=> 2-Methylbut-2-enoyl-CoA + Reduced acceptor (R03172, EC 1.3.8.1). Catalysed by butyryl-CoA dehydrogenase: D1B17_01805.
  4-Hydroxyphenylethanol <=> 4-Hydroxyphenylacetaldehyde. 4-Hydroxyphenylethanol + NAD+ <=> 4-Hydroxyphenylacetaldehyde + NADH + H+ (R04304, EC 1.1.1.90). Catalysed by aryl-alcohol dehydrogenase: D1B17_05650.
  L-Selenocystathionine <=> Selenohomocysteine. L-Selenocystathionine + H2O <=> Selenohomocysteine + Ammonia + Pyruvate (R04941, EC 4.4.1.13). Catalysed by cysteine-S-conjugate beta-lyase: D1B17_07605; cysteine-S-conjugate beta-lyase: D1B17_00485, D1B17_04385.
  Selenohomocysteine <=> L-Selenomethionine. Selenohomocysteine + 5-Methyltetrahydropteroyltri-L-glutamate <=> L-Selenomethionine + Tetrahydropteroyltri-L-glutamate (R09365, EC 2.1.1.14). Catalysed by 5-methyltetrahydropteroyltriglutamate--homocysteine methyltransferase: metE.
  L-Selenomethionine <=> Selenomethionyl-tRNA(Met). ATP + L-Selenomethionine + tRNA(Met) <=> AMP + Diphosphate + Selenomethionyl-tRNA(Met) (R04773, EC 6.1.1.10). Catalysed by methionyl-tRNA synthetase: metG (D1B17_02065).
  2',3'-Cyclic GMP <=> Guanosine 3'-phosphate. 2',3'-Cyclic GMP + H2O <=> Guanosine 3'-phosphate (R05135, EC 3.1.4.16). Catalysed by 2',3'-cyclic-nucleotide 2'-phosphodiesterase: D1B17_03130.
  (R)-Lipoate <=> Lipoyl-AMP. ATP + (R)-Lipoate <=> Diphosphate + Lipoyl-AMP (R07770, EC 6.3.1.20). Catalysed by lipoate---protein ligase: D1B17_06000.
  4-Fluorocatechol <=> 3-Fluoro-cis,cis-muconate. 4-Fluorocatechol + Oxygen <=> 3-Fluoro-cis,cis-muconate (R08115, EC 1.13.11.1). Catalysed by catechol 1,2-dioxygenase: D1B17_04510.
  N-Acetyl-D-galactosamine <=> N-Acetyl-D-galactosamine 6-phosphate. N-Acetyl-D-galactosamine + Protein N(pi)-phospho-L-histidine <=> N-Acetyl-D-galactosamine 6-phosphate + Protein histidine (R08366, EC 2.7.1.-). Catalysed by N-acetylgalactosamine PTS system EIIA component: D1B17_00690, D1B17_12080; N-acetylgalactosamine PTS system EIIB component: D1B17_00675; N-acetylgalactosamine PTS system EIIC component: D1B17_00680; N-acetylgalactosamine PTS system EIID component: D1B17_00685.
  D-Galactosamine <=> D-Galactosamine 6-phosphate. D-Galactosamine + Protein N(pi)-phospho-L-histidine <=> D-Galactosamine 6-phosphate + Protein histidine (R08367, EC 2.7.1.-). Catalysed by N-acetylgalactosamine PTS system EIIA component: D1B17_00690, D1B17_12080; galactosamine PTS system EIIC component: agaC (D1B17_12090); galactosamine PTS system EIID component: agaD (D1B17_12085).
  scyllo-Inositol <=> 2,4,6/3,5-Pentahydroxycyclohexanone. scyllo-Inositol + NADP+ <=> 2,4,6/3,5-Pentahydroxycyclohexanone + NADPH + H+ (R09954, EC 1.1.1.-). Catalysed by scyllo-inositol 2-dehydrogenase (NADP+): D1B17_07490.
  Linamarin <=> Acetone cyanohydrin. Linamarin + H2O <=> Acetone cyanohydrin + beta-D-Glucose (R10040, EC 3.2.1.21). Catalysed by beta-glucosidase: D1B17_03915.
  (S)-2-Aminobutanoate <=> 2-Oxobutanoate. (S)-2-Aminobutanoate + 2-Oxoglutarate <=> 2-Oxobutanoate + L-Glutamate (R10991, EC 2.6.1.42). Catalysed by branched-chain amino acid aminotransferase: D1B17_09620.
  (R)-Lipoate <=> Enzyme N6-(lipoyl)lysine. ATP + (R)-Lipoate + [Lipoyl-carrier protein]-L-lysine <=> Protein N6-(lipoyl)lysine + AMP + Diphosphate (R11143, EC 6.3.1.20). Catalysed by lipoate---protein ligase: D1B17_06000.
  Isomaltose <=> D-Glucose. Isomaltose + H2O <=> alpha-D-Glucose + D-Glucose (R01718, EC 3.2.1.10). Catalysed by oligo-1,6-glucosidase: D1B17_00605, D1B17_11500.
  Acyl-[acyl-carrier protein] <=> Acyl phosphate. Acyl-[acyl-carrier protein] + Orthophosphate <=> Acyl phosphate + Acyl-carrier protein (R12240, EC 2.3.1.274). Catalysed by phosphate acyltransferase: plsX (D1B17_07570).
  (R)-Lipoate <=> Lipoylprotein. ATP + (R)-Lipoate + Glycine cleavage system H <=> Lipoylprotein + AMP + Diphosphate (R12433, EC 6.3.1.20). Catalysed by lipoate---protein ligase: D1B17_06000.
  Dihydrolipoate <=> Dihydrolipoyl-AMP. ATP + Dihydrolipoate <=> Dihydrolipoyl-AMP + Diphosphate (R12434). Catalysed by lipoate---protein ligase: D1B17_06000.
  Daidzin <=> Daidzein. Daidzin + H2O <=> Daidzein + beta-D-Glucose (R13051, EC 3.2.1.21). Catalysed by beta-glucosidase: D1B17_03915.

## Other genes on the map
  atpB (D1B17_04665): F0F1 ATP synthase subunit [K02108]
  atpF (D1B17_04675): ATP synthase F0 subunit [K02109]
  atpE (D1B17_04670): F0F1 ATP synthase subunit [K02110]
  D1B17_04685: F0F1 ATP synthase subunit alpha [K02111; EC 7.1.2.2, 7.2.2.1]
  atpD (D1B17_04695): F0F1 ATP synthase subunit beta [K02112; EC 7.1.2.2, 7.2.2.1]
  D1B17_04680: F0F1 ATP synthase subunit delta [K02113]
  D1B17_04700: F0F1 ATP synthase subunit epsilon [K02114]
  D1B17_04690: F0F1 ATP synthase subunit gamma [K02115]
  D1B17_00055: glucosamine-6-phosphate deaminase [K02564; EC 3.5.99.6]
  D1B17_10450: glycosyltransferase [K02840; EC 2.4.1.-]
  D1B17_03270: penicillin-binding protein [K03693]
  D1B17_00115: NAD(P)/FAD-dependent oxidoreductase [K03885; EC 1.6.5.9]
  D1B17_06035: penicillin-binding protein [K05366; EC 2.4.99.28, 3.4.16.4]
  D1B17_00310: D-alanyl-D-alanine carboxypeptidase [K07258; EC 3.4.16.4]
  D1B17_04860: penicillin-binding protein [K08724]
  D1B17_08100: PBP1A family penicillin-binding protein [K12555; EC 2.4.99.28, 3.4.16.4]
  D1B17_12580: DoxX family protein [K16937; EC 1.8.5.2]
  D1B17_12625: glycosyl transferase family 51 [K18770; EC 2.4.99.28, 3.4.16.4]
  D1B17_07830: penicillin-binding protein 2 [K21465]
  D1B17_03980: tyrosine decarboxylase [K22330; EC 4.1.1.25]

## Modules complete in this genome
  Cysteine biosynthesis, serine => cysteine (M00021)
  Riboflavin biosynthesis, plants and bacteria, GTP => riboflavin/FMN/FAD (M00125)
  C10-C20 isoprenoid biosynthesis, bacteria (M00364)
  De novo purine biosynthesis, PRPP + glutamine => IMP (M00048)
  C1-unit interconversion, prokaryotes (M00140)
  Glycolysis, core module involving three-carbon compounds (M00002)
  PRPP biosynthesis, ribose-5P => PRPP (M00005)
  Pentose phosphate pathway, oxidative phase, glucose-6P => ribulose-5P (M00006)
  Glycolysis (Embden-Meyerhof pathway), glucose => pyruvate (M00001)
  Proline biosynthesis, glutamate => proline (M00015)
  Threonine biosynthesis, aspartate => homoserine => threonine (M00018)
  Coenzyme A biosynthesis, pantothenate => CoA (M00120)
  UDP-Glc biosynthesis, Glc => UDP-Glc (M00549)
  F-type ATPase, prokaryotes and chloroplasts (M00157)
  Phosphate acetyltransferase-acetate kinase pathway, acetyl-CoA => acetate (M00579)
  Pyruvate oxidation, pyruvate => acetyl-CoA (M00307)
  Glycogen biosynthesis, glucose-1P => glycogen/starch (M00854)
  UDP-GlcNAc biosynthesis, prokaryotes, Fru-6P => UDP-GlcNAc (M00909)
  UDP-MurNAc biosynthesis, Fru-6P => UDP-MurNAc (M00995)
  UDP-Galf biosynthesis, UDP-Glc => UDP-Galf (M01004)
